GCA_002959915.1 (dienerlab/2026_strain_course): gamma-resorcylate degradation I
Organism: an organism or community that the file does not name
3 reactions and 1 gene.

- H+ + NADH + Maleylacetate => NAD + 3-Oxoadipate in the cytosol. 3-oxoadipate:NAD+ oxidoreductase (EC 1.3.1.32), encoded by PPDE01000006_1_64.
- H+ + NADPH + Maleylacetate => NADP + 3-Oxoadipate in the cytosol. 3-oxoadipate:NADP+ oxidoreductase (EC 1.3.1.32), encoded by PPDE01000006_1_64.
- H+ + NADH + 5-Methylmaleylacetate => NAD + 2-Methyl-3-oxoadipate in the cytosol. maleylacetate reductase (EC 1.3.1.32), encoded by PPDE01000006_1_64.